Biotin metabolism in Staphylococcus aureus M1076
Subsystem of AGORA2 Staphylococcus aureus M1076, a genome-scale metabolic model of Staphylococcus aureus M1076, version 2.01. It holds 4 reactions and 5 genes.

1. 8-amino-7-oxononanoate synthase, EC 2.3.1.47
   L-alanine + H+ + Pimeloyl-CoA ⇌ 8-Amino-7-oxononanoate + CO2 + CoA  (cytosol)

2. adenosylmethionine-8-amino-7-oxononanoate transaminase, EC 2.6.1.62
   8-Amino-7-oxononanoate + S-Adenosyl-L-methionine ⇌ S-Adenosyl-4-methylthio-2-oxobutanoate + 7,8-Diaminononanoate  (cytosol)
   Genes: 1158464.3.1960.peg

3. biotin-carboxyl-carrier-protein:carbon-dioxide ligase (ADP-forming)
   Holocarboxylase (biotin covalent bound to Lys residue of apoC) + ATP + Bicarbonate → ADP + Carboxybiotin-carboxyl-carrier protein + H+ + phosphate  (cytosol)
   Genes: U5I_RS09525 and unknown gene and U5I_RS08875 and U5I_RS09530

4. Biotin synthase, EC 2.8.1.6
   S-Adenosyl-L-methionine + Dethiobiotin + Sulfur → Biotin + 5-Deoxyadenosine + H+ + L-methionine  (cytosol)
   Genes: 1158464.3.1959.peg